One subsystem of KBase model GCF_000007725.1, a genome-scale metabolic model of Buchnera aphidicola str. Bp (Baizongia pistaciae): 6 reactions.
The model file names no subsystems; reactions are grouped by the subsystem or pathway that their identifiers have in BiGG, VMH, KEGG or MetaCyc, so a group may be only a fragment of its pathway.

- NADPH + H+ + Glycerone-phosphate => NADP + Glycerol-3-phosphate in the cytosol. sn-Glycerol-3-phosphate:NADP+ 2-oxidoreductase (EC 1.1.1.94), no gene assigned.
- H+ + Glycerol-3-phosphate + Aminoethanol => H2O + Glycerophosphoethanolamine in the cytosol. sn-Glycero-3-phosphoethanolamine glycerophosphohydrolase (EC 3.1.4.2, 3.1.4.46), no gene assigned.
- H+ + Glycerophosphoethanolamine + octadecenoate => H2O + L-2-Lysophosphatidylethanolamine in the cytosol. Lysophospholipase L1 (2-acylglycerophosphoethanolamine, n-C18:1) (periplasm) (EC 3.1.1.5), no gene assigned.
- 3 H+ + ocdca + L-2-Lysophosphatidylethanolamine => H2O + phosphatidylethanolamine dioctadecanoyl in the cytosol. Phospholipase A2 (phosphatidylethanolamine, n-C18:0) (periplasm) (EC 3.1.1.4), no gene assigned.
- 1,2-dioctadecanoyl-sn-glycerol 3-phosphate + Phosphatidylglycerol dioctadecanoyl => H2O + cardiolipin tetraoctadecanoyl in the cytosol. cardiolipin hydrolase (periplasm, n-C18:0), no gene assigned.
- Glycerol + cardiolipin tetraoctadecanoyl => 2 Phosphatidylglycerol dioctadecanoyl in the cytosol. cardiolipin synthase (periplasmic, n-C18:0), no gene assigned.

Subsystem: Glycerophospholipid metabolism